# Lysine biosynthesis - Bacillus anthracis HYU01
KEGG pathway banh00300
Organism: Bacillus anthracis HYU01 (Prokaryotes > Bacteria > Bacilli > Bacillus)
The steps and any description are KEGG's general ones. This genome's genes are matched to them by orthology.
Class: Metabolism > Amino acid metabolism

## Lysine biosynthesis, acetyl-DAP pathway, aspartate => lysine (module M00525, complete in this genome)
1) L-Aspartate => 4-Phospho-L-aspartate. ATP + L-Aspartate <=> ADP + 4-Phospho-L-aspartate (R00480, EC 2.7.2.4). Catalysed by aspartate kinase: HYU01_09095, HYU01_19240.
2) 4-Phospho-L-aspartate => L-Aspartate 4-semialdehyde. L-Aspartate 4-semialdehyde + Orthophosphate + NADP+ <=> 4-Phospho-L-aspartate + NADPH + H+ (R02291, EC 1.2.1.11). Catalysed by aspartate-semialdehyde dehydrogenase: HYU01_12120, HYU01_19245.
3) L-Aspartate 4-semialdehyde => (2S,4S)-4-Hydroxy-2,3,4,5-tetrahydrodipicolinate. L-Aspartate 4-semialdehyde + Pyruvate <=> (2S,4S)-4-Hydroxy-2,3,4,5-tetrahydrodipicolinate + H2O (R10147, EC 4.3.3.7). Catalysed by 4-hydroxy-tetrahydrodipicolinate synthase: HYU01_14040, HYU01_19235.
4) (2S,4S)-4-Hydroxy-2,3,4,5-tetrahydrodipicolinate => 2,3,4,5-Tetrahydrodipicolinate. 2,3,4,5-Tetrahydrodipicolinate + NAD+ + H2O <=> (2S,4S)-4-Hydroxy-2,3,4,5-tetrahydrodipicolinate + NADH + H+ (R04198, EC 1.17.1.8). Catalysed by 4-hydroxy-tetrahydrodipicolinate reductase: HYU01_07870. Alternatively: 2,3,4,5-Tetrahydrodipicolinate + NADP+ + H2O <=> (2S,4S)-4-Hydroxy-2,3,4,5-tetrahydrodipicolinate + NADPH + H+ (R04199, EC 1.17.1.8). Catalysed by 4-hydroxy-tetrahydrodipicolinate reductase: HYU01_07870.
5) 2,3,4,5-Tetrahydrodipicolinate => N-Acetyl-L-2-amino-6-oxopimelate. 2,3,4,5-Tetrahydrodipicolinate + Acetyl-CoA + H2O <=> N-Acetyl-L-2-amino-6-oxopimelate + CoA (R04364, EC 2.3.1.89). Catalysed by tetrahydrodipicolinate N-acetyltransferase: HYU01_20505.
6) N-Acetyl-L-2-amino-6-oxopimelate => N6-Acetyl-LL-2,6-diaminoheptanedioate. N6-Acetyl-LL-2,6-diaminoheptanedioate + 2-Oxoglutarate <=> N-Acetyl-L-2-amino-6-oxopimelate + L-Glutamate (R04467, EC 2.6.1.-). Catalysed by aminotransferase: HYU01_20645.
7) N6-Acetyl-LL-2,6-diaminoheptanedioate <=> LL-2,6-Diaminoheptanedioate. N6-Acetyl-LL-2,6-diaminoheptanedioate + H2O <=> Acetate + LL-2,6-Diaminoheptanedioate (R02733, EC 3.5.1.47). Catalysed by N-acetyldiaminopimelate deacetylase: HYU01_20500.
8) LL-2,6-Diaminoheptanedioate <=> meso-2,6-Diaminoheptanedioate (R02735, EC 5.1.1.7). Catalysed by diaminopimelate epimerase: HYU01_25290.
9) meso-2,6-Diaminoheptanedioate => L-Lysine. meso-2,6-Diaminoheptanedioate <=> L-Lysine + CO2 (R00451, EC 4.1.1.20). Catalysed by diaminopimelate decarboxylase: HYU01_07295.

## Lysine biosynthesis, succinyl-DAP pathway, aspartate => lysine (module M00016, partly present)
1) L-Aspartate => 4-Phospho-L-aspartate. Reaction R00480 (HYU01_09095, HYU01_19240), as in step 1 of module M00525.
2) 4-Phospho-L-aspartate => L-Aspartate 4-semialdehyde. Reaction R02291 (HYU01_12120, HYU01_19245), as in step 2 of module M00525.
3) L-Aspartate 4-semialdehyde => (2S,4S)-4-Hydroxy-2,3,4,5-tetrahydrodipicolinate. Reaction R10147 (HYU01_14040, HYU01_19235), as in step 3 of module M00525.
4) (2S,4S)-4-Hydroxy-2,3,4,5-tetrahydrodipicolinate => 2,3,4,5-Tetrahydrodipicolinate. Reaction R04198 (HYU01_07870), as in step 4 of module M00525. Alternatively: Reaction R04199 (HYU01_07870), as in step 4 of module M00525.
5) 2,3,4,5-Tetrahydrodipicolinate => N-Succinyl-2-L-amino-6-oxoheptanedioate. Reaction R04365. No gene is listed for this step.
6) N-Succinyl-2-L-amino-6-oxoheptanedioate <=> N-Succinyl-LL-2,6-diaminoheptanedioate. N-Succinyl-LL-2,6-diaminoheptanedioate + 2-Oxoglutarate <=> N-Succinyl-2-L-amino-6-oxoheptanedioate + L-Glutamate (R04475, EC 2.6.1.17). Catalysed by acetylornithine/N-succinyldiaminopimelate aminotransferase: HYU01_14965, HYU01_21250.
7) N-Succinyl-LL-2,6-diaminoheptanedioate => LL-2,6-Diaminoheptanedioate. N-Succinyl-LL-2,6-diaminoheptanedioate + H2O <=> Succinate + LL-2,6-Diaminoheptanedioate (R02734, EC 3.5.1.18). Catalysed by succinyl-diaminopimelate desuccinylase: HYU01_24140.
8) LL-2,6-Diaminoheptanedioate <=> meso-2,6-Diaminoheptanedioate. Reaction R02735 (HYU01_25290), as in step 8 of module M00525.
9) meso-2,6-Diaminoheptanedioate => L-Lysine. Reaction R00451 (HYU01_07295), as in step 9 of module M00525.

## Further reactions
* 2,3,4,5-Tetrahydrodipicolinate <=> LL-2,6-Diaminoheptanedioate. LL-2,6-Diaminoheptanedioate + 2-Oxoglutarate <=> 2,3,4,5-Tetrahydrodipicolinate + L-Glutamate + H2O (R07613, EC 2.6.1.83). Catalysed by LL-diaminopimelate aminotransferase: HYU01_14355.
* meso-2,6-Diaminoheptanedioate => UDP-N-acetylmuramoyl-L-alanyl-gamma-D-glutamyl-meso-2,6-diaminopimelate. ATP + UDP-N-acetylmuramoyl-L-alanyl-D-glutamate + meso-2,6-Diaminoheptanedioate <=> ADP + Orthophosphate + UDP-N-acetylmuramoyl-L-alanyl-gamma-D-glutamyl-meso-2,6-diaminopimelate (R02788, EC 6.3.2.13). Catalysed by UDP-N-acetylmuramoyl-L-alanyl-D-glutamate--2,6-diaminopimelate ligase: HYU01_12855, HYU01_19820.
* UDP-N-acetylmuramoyl-L-alanyl-gamma-D-glutamyl-meso-2,6-diaminopimelate => UDP-N-acetylmuramoyl-L-alanyl-D-glutamyl-6-carboxy-L-lysyl-D-alanyl-D-alanine. ATP + UDP-N-acetylmuramoyl-L-alanyl-gamma-D-glutamyl-meso-2,6-diaminopimelate + D-Alanyl-D-alanine <=> ADP + Orthophosphate + UDP-N-acetylmuramoyl-L-alanyl-D-glutamyl-6-carboxy-L-lysyl-D-alanyl-D-alanine (R04617, EC 6.3.2.10). Catalysed by UDP-N-acetylmuramoyl-tripeptide--D-alanyl-D-alanine ligase: HYU01_01310, HYU01_10905.
* L-Homoserine <=> L-Aspartate 4-semialdehyde. L-Homoserine + NAD+ <=> L-Aspartate 4-semialdehyde + NADH + H+ (R01773, EC 1.1.1.3). Catalysed by homoserine dehydrogenase: HYU01_09860, HYU01_12940, HYU01_27595.
* L-Homoserine <=> L-Aspartate 4-semialdehyde. L-Homoserine + NADP+ <=> L-Aspartate 4-semialdehyde + NADPH + H+ (R01775, EC 1.1.1.3). Catalysed by homoserine dehydrogenase: HYU01_09860, HYU01_12940, HYU01_27595.

## Modules complete in this genome
* Lysine biosynthesis, DAP aminotransferase pathway, aspartate => lysine (M00527)
* Lysine biosynthesis, acetyl-DAP pathway, aspartate => lysine (M00525)
